Lactobacillus ruminis strain PEL66 (Tjmoutinho/Lactobacillus): Ubiquinone and other terpenoid-quinone biosynthesis
Organism: Ligilactobacillus ruminis
7 reactions and 4 genes.
The model file names no subsystems; reactions are grouped by the subsystem or pathway that their identifiers have in BiGG, VMH, KEGG or MetaCyc, so a group may be only a fragment of its pathway.

1. L-Tyrosine:2-oxoglutarate aminotransferase, EC 2.6.1.1, 2.6.1.5, 2.6.1.57
   2-Oxoglutarate + L-Tyrosine <-> L-Glutamate + p-hydroxyphenylpyruvate  (cytosol)
   Genes: (1623_._16_._peg_._1234 or 1623_._16_._peg_._1746) or 1623_._16_._peg_._1262 or 1623_._16_._peg_._202

2. S-adenosyl-L-methionine:3-(all-trans-octaprenyl)benzene-1,2-diol 2-O-methyltransferase, EC 2.1.1.222
   S-Adenosyl-L-methionine + 2-Octaprenyl-6-hydroxyphenol -> S-Adenosyl-homocysteine + H+ + 2-Octaprenyl-6-methoxyphenol  (cytosol)

3. all-trans-octaprenyl-diphosphate:4-hydroxybenzoate 3-octaprenyltransferase, EC 2.5.1.-, 2.5.1.39
   4-Hydroxybenzoate + Farnesylfarnesylgeraniol -> PPi + H+ + 3-Octaprenyl-4-hydroxybenzoate  (cytosol)

4. 3-octaprenyl-4-hydroxybenzoate carboxy-lyase, EC 4.1.1.-
   H+ + 3-Octaprenyl-4-hydroxybenzoate -> CO2 + 2-Octaprenylphenol  (cytosol)

5. rxn03397_c, EC 2.1.1.201
   S-Adenosyl-L-methionine + 2-Octaprenyl-6-methoxy-1,4-benzoquinone -> S-Adenosyl-homocysteine + H+ + 2-Octaprenyl-3-methyl-6-methoxy-1,4-benzoquinone  (cytosol)

6. 2-Octaprenyl-3-methyl-6-methoxy-1,4-benzoquinone ,NADPH2:oxygen oxidoreductase, EC 1.14.13.-
   NADPH + O2 + H+ + 2-Octaprenyl-3-methyl-6-methoxy-1,4-benzoquinone -> H2O + NADP + 2-Octaprenyl-3-methyl-5-hydroxy-6-methoxy-1,4-benzoquinone  (cytosol)

7. 3-demethylubiquinone-9 3-o-methyltransferase, EC 2.1.1.64
   S-Adenosyl-L-methionine + 2-Octaprenyl-3-methyl-5-hydroxy-6-methoxy-1,4-benzoquinone -> S-Adenosyl-homocysteine + H+ + Ubiquinone-8  (cytosol)